One subsystem of modelXML (gzelixir/AlgorithmMarket), a genome-scale metabolic model of an organism or community that the file does not name: 4 reactions and 4 genes.

reaction | equation | compartment | EC | gene rule | PMID
N-acetylglutamate synthase | Acetyl-CoA + L-Glutamate => H+ + CoA + N-Acetyl-L-glutamate | cytoplasm | 2.3.1.1 | A1130 | -
acetylglutamate kinase | ATP + N-Acetyl-L-glutamate => ADP + N-Acetyl-L-glutamyl 5-phosphate | cytoplasm | 2.7.2.8 | A2516 | -
N-acetyl-g-glutamyl-phosphate reductase | NADP+ + Phosphate + N-Acetyl-L-glutamate 5-semialdehyde <=> H+ + NADPH + N-Acetyl-L-glutamyl 5-phosphate | cytoplasm | 1.2.1.38 | A2102 | -
argininosuccinate lyase | N(omega)-(L-Arginino)succinate <=> Fumarate + L-Arginine | cytoplasm | 4.3.2.1 | A2487 | -

Genes: A2516, A1130, A2102, A2487

Subsystem: Amino Acid Metabolisms